Thiamine metabolism in Lactobacillus paracasei subsp paracasei Lpp122
Subsystem of AGORA2 Lactobacillus paracasei subsp paracasei Lpp122, a genome-scale metabolic model of Lactobacillus paracasei subsp paracasei Lpp122, version 2.01. It holds 10 reactions and 12 genes.
Reactions are grouped by the subsystem they have in other AGORA2 strains.

1. 4-amino-5-hydroxymethyl-2-methylpyrimidine synthetase (AHMMPS)
   5-amino-1-(5-phospho-D-ribosyl)imidazole + H2O -> 4-Amino-5-hydroxymethyl-2-methylpyrimidine + glycolaldehyde + 0.5 O2 + phosphate  (cytoplasm)

2. hydroxymethylpyrimidine kinase (ATP) (HMPK1), EC 2.7.1.49
   4-Amino-5-hydroxymethyl-2-methylpyrimidine + ATP -> 4-Amino-2-methyl-5-phosphomethylpyrimidine + ADP + H+  (cytoplasm)
   Genes: LPP122_RS04775

3. phosphomethylpyrimidine kinase (PMPK), EC 2.7.4.7
   4-Amino-2-methyl-5-phosphomethylpyrimidine + ATP -> 2-Methyl-4-amino-5-hydroxymethylpyrimidine diphosphate + ADP  (cytoplasm)
   Genes: 1256218.3.1822_18.peg

4. thiamine-phosphate diphosphorylase (TMPPP), EC 2.5.1.3
   2-Methyl-4-amino-5-hydroxymethylpyrimidine diphosphate + 4-Methyl-5-(2-phosphoethyl)-thiazole + H+ -> Diphosphate + Thiamin monophosphate  (cytoplasm)

5. Thiamin Phosphatase (THMP), EC 3.1.3.1, 3.1.3.100, 3.1.3.2
   H2O + Thiamin monophosphate -> phosphate + Thiamin  (cytoplasm)

6. Thiamin Pyrophosphokinase (Ec 2.7.6.2) (TMDPK)
   ATP + Thiamin -> AMP + H+ + Thiamine diphosphate  (cytoplasm)
   Genes: LPP122_RS12720

7. thiaminase (TMN), EC 3.5.99.2
   H2O + Thiamin -> 4-Amino-5-hydroxymethyl-2-methylpyrimidine + 4-Methyl-5-(2-hydroxyethyl)-thiazole + H+  (cytoplasm)
   Genes: LPP122_RS02925 or WP_016365389.1

8. thiamine-phosphate kinase (TMPK), EC 2.7.4.16
   ATP + Thiamin monophosphate -> ADP + Thiamine diphosphate  (cytoplasm)
   Genes: WP_003564536.1 or LPP122_RS09185

9. tRNA uracil 4-sulfurtransferase (THII)
   Adenylyl-[ThiS protein] + S-sulfanylcysteine-[IscS protein] + NADPH <-> AMP + HS-[IscS protein] + NADP+ + Thiocarboxy-[ThiS protein]  (cytoplasm)
   Genes: 1256218.3.566_21.peg

10. thiazole phosphate synthesis (THZPSN)
   ATP + L-cysteine + 1-deoxy-D-xylulose 5-phosphate + L-tyrosine -> 4-Hydroxy-benzyl alcohol + 4-Methyl-5-(2-phosphoethyl)-thiazole + L-alanine + AMP + CO2 + H2O + H+ + Diphosphate  (cytoplasm)
   Genes: unknown genes and (WP_003565195.1 or WP_003570154.1 or WP_003661156.1 or LPP122_RS10580)

Genes: LPP122_RS04775, 1256218.3.1822_18.peg, 1256218.3.566_21.peg, WP_003565195.1, WP_003570154.1, WP_003661156.1, LPP122_RS10580, LPP122_RS12720, LPP122_RS02925, WP_016365389.1, WP_003564536.1, LPP122_RS09185